One subsystem of ARA (lmarmiesse/TIMViz), a genome-scale metabolic model of Arabidopsis thaliana: 10 reactions and 30 genes.

- 3 oxygen + protoporphyrinogen IX => 3 hydrogen peroxide + protoporphyrin IX in the cytosol. PROTOPORGENOXI-RXN (EC 1.3.3.4), encoded by HEMG2 or GQT-2158 or GQT-1544 or PPOX or HEMG2 or GQT-2158 or GQT-1544 or PPOX.
- H2O + protoporphyrin IX + ATP + Mg2+ => 3 H+ + Mg-protoporphyrin + ADP + pI in the cytosol. RXN1F-20 (EC 6.6.1.1), encoded by GUN5 or CHLI1 or CHLI2 or GQT-488 or GUN5 or ALB1 or CHLI1 or GUN5 or ALB1 or CHLI2.
- Mg-protoporphyrin + S-adenosyl-L-methionine => S-adenosyl-L-homocysteine + magnesium-protoporphyrin IX 13-monomethyl ester in the cytosol. RXN-MG-PROTOPORPHYRIN-METHYLESTER-SYN (EC 2.1.1.11), encoded by GQT-428 or GQT-427 or GQT-426 or GQT-425 or CHLM.
- H+ + magnesium-protoporphyrin IX 13-monomethyl ester + NADPH + oxygen => H2O + 131-hydroxy-magnesium-protoporphyrin IX 13-monomethyl ester + NADP+ in the cytosol. Mg-protoporphyrin monomethyl ester 13-hydroxylase, encoded by CRD1 or GQT-1518.
- H+ + NADPH + oxygen + 131-hydroxy-magnesium-protoporphyrin IX 13-monomethyl ester => 2 H2O + 131-oxo-magnesium-protoporphyrin IX 13-monomethyl ester + NADP+ in the cytosol. 131-hydroxy-magnesium-protoporphyrin IX 13-monomethyl ester 13-dehydrogenase, encoded by CRD1 or GQT-1518.
- H+ + NADPH + oxygen + 131-oxo-magnesium-protoporphyrin IX 13-monomethyl ester => 2 H2O + divinyl protochlorophyllide a + NADP+ in the cytosol. Mg-protoporphyrin IX monomethyl ester (oxidative) cyclase, encoded by CRD1 or GQT-1518.
- H+ + NADPH + divinyl protochlorophyllide a => monovinyl protochlorophyllide a + NADP+ in the cytosol. RXN1F-72 (EC 1.3.1.75), encoded by PCB2.
- H+ + NADPH + monovinyl protochlorophyllide a => chlorophyllide a + NADP+ in the cytosol. RXN1F-10 (EC 1.3.1.33), encoded by GQT-1039 or GQT-2099 or GQT-971 or PORA or PORB or POR C.
- 4 H+ + uroporphyrinogen-III => coproporphyrinogen III + 4 CO2 in the cytosol. UROGENDECARBOX-RXN (EC 4.1.1.37), encoded by HEME1 or HEME2 or GQT-1468 or GQT-1467 or HEME1 or HEME2 or GQT-1468 or GQT-1467.
- 2 H+ + oxygen + coproporphyrinogen III => 2 H2O + protoporphyrinogen IX + 2 CO2 in the cytosol. RXN0-1461 (EC 1.3.3.3), encoded by hemf2 or GQT-2651 or LIN2 or hemf2 or GQT-2651 or LIN2.

Genes: HEMG2, GQT-2158, GQT-1544, PPOX, HEME1, HEME2, GQT-1468, GQT-1467, GQT-428, GQT-427, GQT-426, GQT-425, CHLM, GQT-1039, GQT-2099, GQT-971, PORA, PORB, POR C, GUN5, CHLI1, CHLI2, GQT-488, ALB1, PCB2, hemf2, GQT-2651, LIN2, CRD1, GQT-1518

Subsystem: chlorophyllide -i-a-/i- biosynthesis I